Starch and sucrose metabolism in Mesorhizobium loti NZP2037
Subsystem of KBase model GCF_001676765.1, a genome-scale metabolic model of Mesorhizobium loti NZP2037. It holds 3 reactions and 3 genes.
The model file names no subsystems; reactions are grouped by the subsystem or pathway that their identifiers have in BiGG, VMH, KEGG or MetaCyc, so a group may be only a fragment of its pathway.

1. maltose glucohydrolase, EC 3.2.1.20
   H2O + Maltose => 2 D-Glucose  (cytosol)
   Genes: A9174_RS28055

2. ATP:alpha-D-glucose-1-phosphate adenylyltransferase, EC 2.7.7.27
   ATP + Glucose-1-phosphate <=> PPi + ADPglucose  (cytosol)
   Genes: A9174_RS28080

3. Trehalose-6-phosphate phosphohydrolase, EC 3.1.3.12
   H2O + Trehalose 6-phosphate => Phosphate + TRHL  (cytosol)
   Genes: A9174_RS22235

Genes: A9174_RS28055, A9174_RS28080, A9174_RS22235